One subsystem of AGORA2 Escherichia coli KTE133, a genome-scale metabolic model of Escherichia coli KTE133, version 2.01: 35 reactions and 42 genes.

1. 2-Aryl-2-methylmalonate carboxy-lyase
   2-Aryl-2-methylmalonate + H+ ⇌ 2-Arylpropionate + CO2  (cytosol)
   Genes: WIW_RS10915 or WP_001283513.1

2. alcophosphamide:NAD+ oxidoreductase
   Aldophosphamide + H+ + NADH ⇌ Alcophosphamide + NAD+  (cytosol)
   Genes: WIW_RS01310 or WIW_RS04870 or WP_000234751.1 or WP_000737378.1 or WIW_RS03400 or WIW_RS16330 or WIW_RS15450 or WIW_RS20875 or WP_001058819.1 or WIW_RS19430

3. 2-carboxybenzaldehyde dehydrogenase
   H2O + NAD+ + o-Formylbenzoic acid ⇌ 2 H+ + NADH + Phthalate  (cytosol)
   Genes: WP_000799949.1 or WIW_RS05660 or WP_001289178.1

4. Cyclohexylamine:oxygen oxidoreductase (deaminating)
   Cyclohexylamine + H2O + O2 → Cyclohexanone + Hydrogen peroxide + Ammonium  (cytosol)
   Genes: WIW_RS10040 or WP_001094477.1

5. cis-3-Chloro-2-propene-1-ol:NAD+ oxidoreductase
   cis-3-Chloro-2-propene-1-ol + NAD+ ⇌ cis-3-Chloroallyl aldehyde + H+ + NADH  (cytosol)
   Genes: WIW_RS04870 or WP_000234751.1 or WP_000737378.1 or WIW_RS03400 or WIW_RS01310 or WP_001058819.1 or WIW_RS19430 or WIW_RS15450 or WIW_RS16330 or WIW_RS20875

6. Cephalosporin-C acetylhdrolase
   Cephalosporin C + H2O ⇌ Acetate + Deacetylcephalosporin C + H+  (cytosol)
   Genes: WP_001298606.1

7. Malonyl-CoA:3,4-dichloroaniline N-malonyltransferase
   3,4-Dichloroaniline + Malonyl-CoA ⇌ N-(3,4-Dichlorophenyl)-malonamate + CoA  (cytosol)
   Genes: WIW_RS15520 or WP_000187876.1

8. Dichloromethane chloride-lyase (chloride-hydrolysing)
   Dichloromethane + H2O ⇌ 2 Hydrochloric Acid + formaldehyde  (cytosol)
   Genes: WP_000281691.1 or WIW_RS03830 or WIW_RS07530

9. formaldehyde:NAD+ oxidoreductase (mycothiol-formylating)
   formaldehyde + Mycothiol + NAD+ ⇌ H+ + NADH + S-Formylmycothiol  (cytosol)
   Genes: WIW_RS05660 or WP_001289178.1 or WP_000799949.1

10. 5,6-dihydro-5-fluorouracil amidohydrolase
   5,6-Dihydro-5-fluorouracil + H2O ⇌ alpha-Fluoro-beta-ureidopropionic acid + H+  (cytosol)
   Genes: WIW_RS01875 or WIW_RS13005

11. 5-deoxy-5-fluorocytidine aminohydrolase
   5-Deoxy-5-fluorocytidine + H2O + H+ ⇌ 5-Deoxy-5-fluorouridine + Ammonium  (cytosol)
   Genes: WIW_RS19985

12. N-Formimino-L-aspartate iminohydrolase
   H2O + N-Formimino-L-aspartate ⇌ N-Formyl-L-aspartate + Ammonium  (cytosol)
   Genes: WIW_RS20055

13. ATP:5-fluorodeoxyuridine 5-phosphotransferase
   5-Fluorodeoxyuridine + ATP ⇌ 5-Fluorodeoxyuridine monophosphate + ADP  (cytosol)
   Genes: WP_001173653.1

14. fluoroacetaldehyde:L-threonine aldehydetransferase
   Fluoroacetaldehyde + L-threonine ⇌ 4-Fluoro-L-threonine + Acetaldehyde  (cytosol)
   Genes: WP_000237951.1

15. ATP:5-fluorouridine 5-phosphotransferase
   5-Fluorouridine + ATP ⇌ 5-Fluorouridine monophosphate + ADP  (cytosol)
   Genes: WIW_RS09070 or WP_001350149.1

16. 5-fluorouridine monophosphate:diphosphate phospho-alpha-D-ribosyl-transferase
   5-Fluorouracil + H+ + 5-Phospho-alpha-D-ribose 1-diphosphate ⇌ 5-Fluorouridine monophosphate + Diphosphate  (cytosol)
   Genes: WIW_RS11135 or WP_000334223.1

17. ATP:guanidinoethyyl-methyl-phosphate phosphotransferase
   ATP + Guanidinoethyl methyl phosphate ⇌ ADP + H+ + N-Phosphoguanidinoethyl methyl phosphate  (cytosol)
   Genes: WP_001296288.1 or WIW_RS10395

18. 4-Hydroxybenzoylformate carboxy-lyase
   4-Hydroxybenzoylformate + H+ ⇌ 4-Hydroxybenzaldehyde (iJN746) + CO2  (cytosol)
   Genes: WIW_RS0123640

19. Trichloroethanol:NAD+ Oxidoreductase, EC 1.1.1.1
   Chloral Hydrate + H+ + NADH → Trichloroethanol + H2O + NAD+  (cytosol)
   Genes: WIW_RS01310 or WIW_RS03400 or WP_000737378.1 or WP_000234751.1 or WIW_RS04870 or WIW_RS20875 or WIW_RS16330 or WIW_RS15450 or WIW_RS19430 or WP_001058819.1

20. 4-Hydroxymethylsalicylaldehyde: NAD+ Oxidoreductase
   2-Hydroxy-4-hydroxymethyl-benzaldehyde + H2O + NAD+ ⇌ 4-Hydroxymethylsalicylate + 2 H+ + NADH  (cytosol)
   Genes: WP_000799949.1 or WP_001289178.1 or WIW_RS05660

21. 1-Hydroxy-2-naphthaldehyde: NAD+ Oxidoreductase
   1-Hydroxy-2-naphthaldehyde + H2O + NAD+ ⇌ 1-Hydroxy-2-naphthoate + 2 H+ + NADH  (cytosol)
   Genes: WP_000799949.1 or WP_001289178.1 or WIW_RS05660

22. 2-hydroxy-6-oxocyclohexane-1-carbonyl-CoA hydrolase (decyclizing)
   6-Oxo-2-hydroxycyclohexane-1-carboxyl-CoA + H2O ⇌ 3-Hydroxypimelyl-CoA + H+  (cytosol)
   Genes: WIW_RS11910 or WIW_RS20800

23. 4-hydroxy-5-phenyltetrahydro-1,3-oxazin-2-one:NAD+ oxidoreductase
   4-Hydroxy-5-phenyltetrahydro-1,3-oxazin-2-one + NAD+ ⇌ 5-Phenyl-1,3-oxazinane-2,4-dione + H+ + NADH  (cytosol)
   Genes: WIW_RS19430 or WP_001058819.1 or WIW_RS20875 or WIW_RS15450 or WIW_RS16330 or WP_000737378.1 or WIW_RS03400 or WIW_RS04870 or WP_000234751.1 or WIW_RS01310

24. 3-Isopropylbut-3-enoyl-CoA thioesterase
   3-Isopropylbut-3-enoyl-CoA + H2O ⇌ 3-Isopropylbut-3-enoic acid + CoA + 2 H+  (cytosol)
   Genes: WIW_RS11910 or WIW_RS20800

25. 2-Ketocyclohexane-1-carboxyl-CoA Hydrolase
   2-Oxocyclohexane-1-carbonyl-CoA + H2O ⇌ 2 H+ + Pimeloyl-CoA  (cytosol)
   Genes: WIW_RS20800 or WIW_RS11910

26. ATP:5-methyldeoxycytidine-5-phosphate phosphotransferase
   ATP + Deoxy-5-methylcytidylate ⇌ 5-Methyldeoxycytidine diphosphate + ADP  (cytosol)
   Genes: WP_000224573.1

27. 3-Methylsalicylaldehyde: NAD+ Oxidoreductase
   H2O + 2-Hydroxy-3-methylbenzaldehyde + NAD+ ⇌ 3-Methylsalicylate + 2 H+ + NADH  (cytosol)
   Genes: WP_000799949.1 or WIW_RS05660 or WP_001289178.1

28. 1-Naphthaldehyde: NAD+ Oxidoreductase
   1-Naphthaldehyde + H2O + NAD+ ⇌ alpha-Naphthoic acid + 2 H+ + NADH  (cytosol)
   Genes: WP_000799949.1 or WIW_RS05660 or WP_001289178.1

29. 2-Naphthaldehyde: NAD+ Oxidoreductase
   2-Naphthaldehyde + H2O + NAD+ ⇌ beta-Naphthoic acid + 2 H+ + NADH  (cytosol)
   Genes: WP_000799949.1 or WP_001289178.1 or WIW_RS05660

30. Penicillin hydrolase
   H2O + Penicillin ⇌ H+ + Penicilloic acid  (cytosol)
   Genes: WIW_RS01875 or WIW_RS13005

31. Penicillin G Hydrolase
   H2O + Penicillin G → Benzylpenicilloic acid + H+  (cytosol)
   Genes: WIW_RS13005 or WIW_RS01875

32. 2-phenyl-1,3-propanediol monocarbamate:NAD+ oxidoreductase
   2-Phenyl-1,3-propanediol monocarbamate + NAD+ ⇌ 3-Carbamoyl-2-phenylpropionaldehyde + H+ + NADH  (cytosol)
   Genes: WP_000737378.1 or WIW_RS03400 or WIW_RS04870 or WP_000234751.1 or WIW_RS01310 or WIW_RS19430 or WP_001058819.1 or WIW_RS20875 or WIW_RS15450 or WIW_RS16330

33. trans-3-Chloro-2-propene-1-ol:NAD+ oxidoreductase
   NAD+ + trans-3-Chloro-2-propene-1-ol ⇌ H+ + NADH + trans-3-Chloroallyl aldehyde  (cytosol)
   Genes: WIW_RS16330 or WIW_RS15450 or WIW_RS20875 or WP_001058819.1 or WIW_RS19430 or WIW_RS01310 or WIW_RS04870 or WP_000234751.1 or WP_000737378.1 or WIW_RS03400

34. 6-thioinosine 5-monophosphate:NAD+ oxidoreductase
   6-Thioinosine 5-monophosphate + H2O + NAD+ ⇌ 6-Thioxanthine 5-monophosphate + H+ + NADH  (cytosol)
   Genes: WP_001296289.1

35. ATP:viomycin O-phosphotransferase
   ATP + Viomycin ⇌ ADP + H+ + O-Phosphoviomycin  (cytosol)
   Genes: WP_000002907.1 or WIW_RS02550

Genes: WIW_RS10915, WP_001283513.1, WIW_RS01310, WIW_RS04870, WP_000234751.1, WP_000737378.1, WIW_RS03400, WIW_RS16330, WIW_RS15450, WIW_RS20875, WP_001058819.1, WIW_RS19430, WP_000799949.1, WIW_RS05660, WP_001289178.1, WIW_RS10040, WP_001094477.1, WP_001298606.1, WIW_RS15520, WP_000187876.1, WP_000281691.1, WIW_RS03830, WIW_RS07530, WIW_RS01875, WIW_RS13005, WIW_RS19985, WIW_RS20055, WP_001173653.1, WP_000237951.1, WIW_RS09070, WP_001350149.1, WIW_RS11135, WP_000334223.1, WP_001296288.1, WIW_RS10395, WIW_RS0123640, WIW_RS11910, WIW_RS20800, WP_000224573.1, WP_001296289.1, WP_000002907.1, WIW_RS02550

Subsystem: Xenobiotics metabolism